One subsystem of SRR9205563.asm1 (Gibbons-Lab/2021_microbiome_course_data), a genome-scale metabolic model of an organism or community that the file does not name: 30 reactions and 20 genes.
The model file names no subsystems; reactions are grouped by the subsystem or pathway that their identifiers have in BiGG, VMH, KEGG or MetaCyc, so a group may be only a fragment of its pathway.

- 4-Aminobutanoate + 2-Oxoglutarate → L-Glutamate + Succinic semialdehyde in the cytosol. 4-aminobutyrate transaminase (EC 2.6.1.19), encoded by k141_18_79.
- N2-Acetyl-L-ornithine + 2-Oxoglutarate ⇌ N-Acetyl-L-glutamate 5-semialdehyde + L-Glutamate in the cytosol. Acetylornithine transaminase (EC 2.6.1.11), encoded by k141_18_79.
- N-Acetyl-L-glutamate 5-semialdehyde + Nicotinamide adenine dinucleotide phosphate + Phosphate ⇌ N-Acetyl-L-glutamyl 5-phosphate + H+ + Nicotinamide adenine dinucleotide phosphate - reduced in the cytosol. N-acetyl-g-glutamyl-phosphate reductase (EC 1.2.1.38), encoded by k141_18_80.
- N-Acetyl-L-glutamate 5-semialdehyde + H2O → Acetate + L-Glutamate 5-semialdehyde in the cytosol. N-acetylornithine deacetylase, encoded by k141_82_49.
- L-Glutamate 5-semialdehyde → 1-Pyrroline-5-carboxylate + H2O + H+ in the cytosol. L-glutamate 5-semialdehyde dehydratase (spontaneous), spontaneous (no gene).
- 1-Pyrroline-5-carboxylate + 2 H+ + Nicotinamide adenine dinucleotide phosphate - reduced → Nicotinamide adenine dinucleotide phosphate + L-Proline in the cytosol. Pyrroline-5-carboxylate reductase (EC 1.5.1.2), encoded by k141_18_78 or k141_62_10.
- 1-Pyrroline-5-carboxylate + 2 H+ + Nicotinamide adenine dinucleotide - reduced → Nicotinamide adenine dinucleotide + L-Proline in the cytosol. Pyrroline-5-carboxylate reductase(nadh) (EC 1.5.1.2, 1.5.99.8), encoded by k141_18_78 or k141_62_10.
- 2-Oxoglutarate + Ornithine ⇌ L-Glutamate 5-semialdehyde + L-Glutamate in the cytosol. Ornithine transaminase (EC 2.6.1.13), encoded by k141_18_79.
- ATP + L-Glutamate → ADP + L-Glutamate 5-phosphate in the cytosol. Glutamate 5-kinase (EC 2.7.2.11), encoded by k141_121_33 or k141_121_34.
- L-Glutamate 5-phosphate + H+ + Nicotinamide adenine dinucleotide phosphate - reduced → L-Glutamate 5-semialdehyde + Nicotinamide adenine dinucleotide phosphate + Phosphate in the cytosol. Glutamate-5-semialdehyde dehydrogenase (EC 1.2.1.41), encoded by k141_121_34.
- L-Glutamate 5-phosphate + H+ + Nicotinamide adenine dinucleotide - reduced → L-Glutamate 5-semialdehyde + Nicotinamide adenine dinucleotide + Phosphate in the cytosol. Glutamate 5 semialdehyde dehydrogenase (EC 1.2.1.41), encoded by k141_121_34.
- N-Acetyl-L-glutamate + ATP → N-Acetyl-L-glutamyl 5-phosphate + ADP in the cytosol. Acetylglutamate kinase (EC 2.7.2.8), encoded by k141_123_23.
- N2-Acetyl-L-ornithine + H2O → Acetate + Ornithine in the cytosol. Acetylornithine deacetylase (EC 3.5.1.14, 3.5.1.16), encoded by k141_82_49.
- Carbamoyl phosphate + Ornithine ⇌ L-Citrulline + H+ + Phosphate in the cytosol. Ornithine carbamoyltransferase (EC 2.1.3.3), encoded by k141_121_35.
- L-Aspartate + ATP + L-Citrulline → AMP + N(omega)-(L-Arginino)succinate + H+ + Diphosphate in the cytosol. Argininosuccinate synthase (EC 6.3.4.5), encoded by k141_121_19 or k141_18_81.
- N(omega)-(L-Arginino)succinate ⇌ L-Arginine + Fumarate in the cytosol. Argininosuccinate lyase (EC 4.3.2.1), encoded by k141_121_19.
- L-Arginine + H+ → Agmatine + CO2 in the cytosol. Arginine decarboxylase (EC 4.1.1.19), encoded by k141_123_24.
- L-Arginine + Pyruvate ⇌ 2-Oxoarginine + L-Alanine in the cytosol. L Arginine pyruvate transaminase (EC 2.6.1.84), encoded by k141_123_42.
- H2O + L-Prolinylglycine → Glycine + L-Proline in the cytosol. Aminopeptidase (pro-gly), encoded by k141_14_12 or k141_9_41.
- L-Arginine + H+ → Agmatine + CO2 in the periplasm. Arginine decarboxylase (EC 4.1.1.19), encoded by k141_123_24.
- 2 ATP + L-Glutamine + H2O + Bicarbonate → 2 ADP + Carbamoyl phosphate + L-Glutamate + 2 H+ + Phosphate in the cytosol. Carbamoyl-phosphate synthase (glutamine-hydrolysing) (EC 6.3.5.5), encoded by k141_49_46 or k141_49_47 or (k141_49_46 and k141_49_47) or (k141_49_47 and k141_71_87).
- L 1 Pyrroline 3 hydroxy 5 carboxylate + 2 H+ + Nicotinamide adenine dinucleotide - reduced → Trans 4 Hydroxy L proline + Nicotinamide adenine dinucleotide in the cytosol. L hydroxyproline reductase  NAD (EC 1.5.1.12, 1.5.1.2), encoded by k141_62_10.
- L 1 Pyrroline 3 hydroxy 5 carboxylate + 2 H+ + Nicotinamide adenine dinucleotide phosphate - reduced ⇌ Trans 4 Hydroxy L proline + Nicotinamide adenine dinucleotide phosphate in the cytosol. L hydroxyproline reductase  NADP (EC 1.5.1.12, 1.5.1.2), encoded by k141_62_10.
- 5-Methylthio-D-ribose + ATP → 5-Methylthio-5-deoxy-D-ribose 1-phosphate + ADP + H+ in the cytosol. 5-methylthioribose kinase (EC 2.7.1.100), no gene assigned.
- 5-Methylthio-5-deoxy-D-ribose 1-phosphate ⇌ 5-Methylthio-5-deoxy-D-ribulose 1-phosphate in the cytosol. 5-methylthioribose-1-phosphate isomerase (EC 5.3.1.23), no gene assigned.
- 5-Methylthio-5-deoxy-D-ribulose 1-phosphate → 2,3-diketo-5-methylthio-1-phosphopentane + H2O in the cytosol. 5-Methylthio-5-deoxy-D-ribulose 1-phosphate dehydratase (EC 4.2.1.109), no gene assigned.
- L 1 Pyrroline 3 hydroxy 5 carboxylate + Nicotinamide adenine dinucleotide - reduced + 2 H+ → Trans 4 Hydroxy L proline + Nicotinamide adenine dinucleotide in the cytosol. PY5CCR, encoded by k141_62_10.
- L 1 Pyrroline 3 hydroxy 5 carboxylate + Nicotinamide adenine dinucleotide phosphate - reduced + 2 H+ → Trans 4 Hydroxy L proline + Nicotinamide adenine dinucleotide phosphate in the cytosol. PY5CCR2, encoded by k141_62_10.
- L 1 Pyrroline 3 hydroxy 5 carboxylate + 2 H2O + Nicotinamide adenine dinucleotide phosphate → L erythro 4 Hydroxyglutamate + H+ + Nicotinamide adenine dinucleotide phosphate - reduced in the cytosol. PY5CDHE, no gene assigned.
- 2-Oxoglutarate + L erythro 4 Hydroxyglutamate → 4 Hydroxy 2 oxoglutarate + L-Glutamate in the cytosol. L erythro 4 Hydroxyglutamate2 oxoglutarate aminotransferase (EC 2.6.1.23), encoded by k141_69_122 or k141_74_11.

Genes: k141_18_79, k141_123_23, k141_82_49, k141_18_80, k141_14_12, k141_9_41, k141_123_24, k141_121_19, k141_18_81, k141_123_42, k141_49_46, k141_49_47, k141_71_87, k141_69_122, k141_74_11, k141_121_34, k141_121_33, k141_62_10, k141_121_35, k141_18_78

Subsystem: Arginine and proline metabolism